De Novo Triacylglycerol Biosynthesis TG(16:0/18:4(6Z,9Z,12Z,15Z)/20:5(5Z,8Z,11Z,14Z,17Z)) (SMP0065309, PW066319)

Organism: Mus musculus
Category: Metabolic
Propagated by homology from PW019017

Summary:
A triglyceride (TG, triacylglycerol, TAG, or triacylglyceride) is an ester derived from glycerol and three fatty acids. Triglycerides are the main constituents of body fat in humans and other animals, as well as vegetable fat. They are also present in the blood to enable the bidirectional transference of adipose fat and blood glucose from the liver, and are a major component of human skin oils (Wikipedia). De novo biosynthesis of triglycerides is also known as the phosphatidic acid pathway, and it is mainly associated with the liver and adipose tissue. All membrane-localized enzymes are coloured dark green in the image. First, dihydroxyacetone phosphate (or glycerone phosphate) from glycolysis is used by the cytosolic enzyme glycerol-3-phosphate dehydrogenase [NAD(+)] to synthesize sn-glycerol 3-phosphate. Second, the mitochondrial outer membrane enzyme glycerol-3-phosphate acyltransferase esterifies an acyl-group to the sn-1 position of sn-glycerol 3-phosphate to form 1-acyl-sn-glycerol 3-phosphate (lysophosphatidic acid or LPA). The next three steps are localized to the endoplasmic reticulum membrane. The enzyme 1-acyl-sn-glycerol-3-phosphate acyltransferase converts LPA into phosphatidic acid (1,2-diacyl-sn-glycerol 3-phosphate) by esterifying an acyl-group to the sn-2 position of the glycerol backbone. Next, magnesium-dependent phosphatidate phosphatase catalyzes the conversion of phosphatidic acid into diacylglycerol. Last, the enzyme diacylglycerol O-acyltransferase synthesizes triacylglycerol from diacylglycerol and a fatty acyl-CoA.

Reactions:
1. NADH + Dihydroxyacetone phosphate + Hydrogen Ion => NAD + Glycerol 3-phosphate; enzyme: Glycerol-3-phosphate dehydrogenase [NAD(+)], cytoplasmic (Gpd1)
2. Palmityl-CoA + Glycerol 3-phosphate => Coenzyme A + LPA(16:0/0:0); enzyme: Glycerol-3-phosphate acyltransferase 1, mitochondrial (Gpam)
3. Transport: LPA(16:0/0:0) [Mitochondrial Outer Membrane] => LPA(16:0/0:0) [Endoplasmic Reticulum Membrane]
4. LPA(16:0/0:0) + Stearidonoyl-CoA => Coenzyme A + PA(16:0/18:4(6Z,9Z,12Z,15Z)); enzyme: 1-acyl-sn-glycerol-3-phosphate acyltransferase beta (Agpat2)
5. PA(16:0/18:4(6Z,9Z,12Z,15Z)) + Water => DG(16:0/18:4(6Z,9Z,12Z,15Z)/0:0) + Phosphate; enzyme: Phosphatidate phosphatase LPIN1 (Lpin1)
6. DG(16:0/18:4(6Z,9Z,12Z,15Z)/0:0) + Eicosapentaenoyl-CoA => Coenzyme A + TG(16:0/18:4(6Z,9Z,12Z,15Z)/20:5(5Z,8Z,11Z,14Z,17Z)); enzyme: Diacylglycerol O-acyltransferase 1 (Dgat1)

Linked pathways:
Glycolysis via Dihydroxyacetone phosphate

Proteins:
Diacylglycerol O-acyltransferase 1 (Dgat1, Q9Z2A7); Glycerol-3-phosphate acyltransferase 1, mitochondrial (Gpam, Q61586); Phosphatidate phosphatase LPIN1 (Lpin1, Q91ZP3); 1-acyl-sn-glycerol-3-phosphate acyltransferase beta (Agpat2, Q8K3K7); Glycerol-3-phosphate dehydrogenase [NAD(+)], cytoplasmic (Gpd1, P13707)

Metabolites:
Coenzyme A; DG(16:0/18:4(6Z,9Z,12Z,15Z)/0:0); Dihydroxyacetone phosphate; Eicosapentaenoyl-CoA; Glycerol 3-phosphate; Hydrogen Ion; LPA(16:0/0:0); NAD; NADH; PA(16:0/18:4(6Z,9Z,12Z,15Z)); Palmityl-CoA; Phosphate; Stearidonoyl-CoA; TG(16:0/18:4(6Z,9Z,12Z,15Z)/20:5(5Z,8Z,11Z,14Z,17Z)); Water

References:
PMID 8944226